Transport, Outer Membrane Porin in an organism or community that the file does not name
Subsystem of bg11-EX_photon_e:127.48-EX_fe2_e:6.61eminus05-EX_fe3_e:6.02eminus05-deletion_IsiA_24h_30Context_Model (extrevaro/e-merlin), a genome-scale metabolic model of an organism or community that the file does not name. It holds 18 reactions and 5 genes.
The model file names no subsystems; reactions are grouped by the subsystem or pathway that their identifiers have in BiGG, VMH, KEGG or MetaCyc, so a group may be only a fragment of its pathway.

1. CO2 transport via diffusion (extracellular to periplasm)
   CO2 [extracellular space] ⇌ CO2 [periplasm]

2. Nitrate transport via diffusion (extracellular to periplasm)
   Nitrate [extracellular space] ⇌ Nitrate [periplasm]

3. Potassium transport via diffusion (extracellular to periplasm)
   Potassium [extracellular space] ⇌ Potassium [periplasm]

4. Sulfate transport via diffusion (extracellular to periplasm)
   Sulfate [extracellular space] ⇌ Sulfate [periplasm]
   Genes: SGL_RS15380

5. Phosphate transport via diffusion (extracellular to periplasm)
   Phosphate [extracellular space] ⇌ Phosphate [periplasm]

6. Molybdate transport via diffusion (extracellular to periplasm)
   Molybdate [extracellular space] ⇌ Molybdate [periplasm]

7. Iron (III) transport via diffusion (extracellular to periplasm)
   Iron (Fe3+) [extracellular space] ⇌ Iron (Fe3+) [periplasm]

8. Iron (II) transport via diffusion (extracellular to periplasm)
   Fe2+ [extracellular space] ⇌ Fe2+ [periplasm]
   Genes: SGL_RS05125

9. Sodium transport via diffusion (extracellular to periplasm)
   Sodium [extracellular space] ⇌ Sodium [periplasm]

10. Manganese (Mn+2) transport via diffusion (extracellular to periplasm)
   Manganese [extracellular space] ⇌ Manganese [periplasm]

11. Magnesium (Mg+2) transport via diffusion (extracellular to periplasm)
   Magnesium [extracellular space] ⇌ Magnesium [periplasm]
   Genes: SGL_RS16275 or SGL_RS16695

12. Oxygen transport via diffusion (extracellular to periplasm)
   O2 [extracellular space] ⇌ O2 [periplasm]

13. H2O transport via diffusion (extracellular to periplasm)
   H2O [extracellular space] ⇌ H2O [periplasm]

14. Copper (Cu+2) transport via diffusion (extracellular to periplasm)
   Copper [extracellular space] ⇌ Copper [periplasm]

15. Zinc (Zn+2) transport via diffusion (extracellular to periplasm)
   Zinc [extracellular space] ⇌ Zinc [periplasm]

16. Cobalt (Co+2) transport via diffusion (extracellular to periplasm)
   Co2+ [extracellular space] ⇌ Co2+ [periplasm]

17. Calcium (Ca+2) transport via diffusion (extracellular to periplasm), EC 3.6.3.8
   Calcium [extracellular space] ⇌ Calcium [periplasm]
   Genes: SGL_RS10015

18. Proton transport via diffusion (extracellular to periplasm)
   H+ [extracellular space] ⇌ H+ [periplasm]